# RNA polymerase - Streptococcus sp. A12
KEGG pathway stra03020
Organism: Streptococcus sp. A12 (Prokaryotes > Bacteria > Bacilli > Streptococcus)
Genes are placed on KEGG's reference pathway by orthology. The organism may not use every step.
Class: Genetic Information Processing > Transcription

[Genes]
* ATM98_07925: DNA-directed RNA polymerase subunit beta [K03043; EC 2.7.7.6]
* ATM98_07930: DNA-directed RNA polymerase subunit beta' [K03046; EC 2.7.7.6]
* ATM98_07690: DNA-directed RNA polymerase subunit alpha [K03040; EC 2.7.7.6]
* ATM98_00030: DNA-directed RNA polymerase subunit omega [K03060; EC 2.7.7.6]
* ATM98_08405: DNA-directed RNA polymerase subunit delta [K03048]
